model_1 (rafaefarrukh/BSc_Thesis): Anaplerotic Reactions
Organism: an organism or community that the file does not name
6 reactions and 7 genes.
The model file names no subsystems; reactions are grouped by the subsystem or pathway that their identifiers have in BiGG, VMH, KEGG or MetaCyc, so a group may be only a fragment of its pathway.

1. Isocitrate lyase (ICL), EC 4.1.3.1
   Isocitrate => Glyoxylate + Succinate  (cytosol)
   Genes: BHNFPM_00442
   Rhea 13245, 13246; KEGG R00479; MetaNetX MNXR100789

2. Malate synthase (MALS), EC 2.3.3.9
   Acetyl-CoA + Glyoxylate + H2O => Coenzyme A + H+ + L-Malate  (cytosol)
   Genes: BHNFPM_00441
   Rhea 18181, 18182; KEGG R00472; MetaNetX MNXR101347

3. Malic enzyme (NADP) (ME2), EC 1.1.1.40
   L-Malate + Nicotinamide adenine dinucleotide phosphate => CO2 + Nicotinamide adenine dinucleotide phosphate - reduced + Pyruvate  (cytosol)
   Genes: BHNFPM_03219
   Rhea 18253, 18254; KEGG R00216; MetaNetX MNXR101443

4. Inorganic diphosphatase (PPA), EC 3.6.1.1
   H2O + Diphosphate => H+ + 2 Phosphate  (cytosol)
   Genes: BHNFPM_03225 or BHNFPM_03830
   Rhea 24576, 24577; KEGG R00004; MetaNetX MNXR100808

5. Phosphoenolpyruvate carboxylase (PPC), EC 4.1.1.31
   CO2 + H2O + Phosphoenolpyruvate => H+ + Oxaloacetate + Phosphate  (cytosol)
   Genes: BHNFPM_02097
   Rhea 23072, 23073; KEGG R00345; MetaNetX MNXR103096

6. Phosphoenolpyruvate carboxykinase (PPCK), EC 4.1.1.49
   ATP + Oxaloacetate => ADP + CO2 + Phosphoenolpyruvate  (cytosol)
   Genes: BHNFPM_03323
   Rhea 18617, 18618; KEGG R00341; MetaNetX MNXR103099

Genes: BHNFPM_00442, BHNFPM_00441, BHNFPM_03219, BHNFPM_03225, BHNFPM_03830, BHNFPM_02097, BHNFPM_03323